modelSCE_PHO (edkerk/pcSecYeastSpecies): Transport (part 25 of 40)
Organism: Saccharomyces cerevisiae S288C
9745 reactions and 290 genes.
The model file names no subsystems; reactions are grouped by the subsystem or pathway that their identifiers have in BiGG, VMH, KEGG or MetaCyc, so a group may be only a fragment of its pathway.

6018. YKL103C_M8_COPII_common_ERGLA_Ypt1p_Uso1p_bug1p_Bet3p_Bet5p_Trs20p_Trs23p_Trs31p_Trs33p COPII fusion
   H2O [cytoplasm] + GTP [cytoplasm] + YKL103C_M8_COP_coated [cytoplasm] -> H+ [cytoplasm] + phosphate [cytoplasm] + GDP [cytoplasm] + YKL103C_M8 [Golgi]

6019. YKL103C M8 GNG G4 mature CPYI Gga1p Gga2p Arf1p Apl4p Apl2p Apm1p Aps1p Chc1p Clc1p Pep12p Vps45p Vps5p Swa2p
   4 H2O [cytoplasm] + 4 GTP [cytoplasm] + YKL103C_M8_GNG_G4_mature [Golgi] -> 4 H+ [cytoplasm] + 4 phosphate [cytoplasm] + 4 GDP [cytoplasm] + YKL103C_M8_GNG_G4_mature_CPY_G1 [vacuole]

6020. YKL103C M8 GNG G4 mature CPYII Vps4p Vps27p Apl6p Aps3p Apm3p Apl5p Vam3p
   H2O [cytoplasm] + ATP [cytoplasm] + YKL103C_M8_GNG_G4_mature_CPY_G1 [vacuole] -> H+ [cytoplasm] + phosphate [cytoplasm] + ADP [cytoplasm] + YKL103C_folding [vacuole]

6021. r_4203_fwd_complex_formation
   12 YKL103C_folding [vacuole] -> r_4203_fwd_complex [cytoplasm]

6022. r_4203_rvs_complex_formation
   12 YKL103C_folding [vacuole] -> r_4203_rvs_complex [cytoplasm]

6023. r_4204_fwd_complex_formation
   12 YKL103C_folding [vacuole] -> r_4204_fwd_complex [cytoplasm]

6024. r_4204_rvs_complex_formation
   12 YKL103C_folding [vacuole] -> r_4204_rvs_complex [cytoplasm]

6025. Importing YKL106W into m
   YKL106W_peptide [cytoplasm] -> YKL106W_peptide [mitochondrion]

6026. export YKL106W subunit from m
   YKL106W_subunit [mitochondrion] -> YKL106W_subunit [cytoplasm]

6027. Importing YKL120W into m
   YKL120W_peptide [cytoplasm] -> YKL120W_peptide [mitochondrion]

6028. export YKL120W subunit from m
   YKL120W_subunit [mitochondrion] -> YKL120W_subunit [cytoplasm]

6029. Importing YKL132C into m
   YKL132C_peptide [cytoplasm] -> YKL132C_peptide [mitochondrion]

6030. export YKL132C subunit from m
   YKL132C_subunit [mitochondrion] -> YKL132C_subunit [cytoplasm]

6031. Importing YKL141W into m
   YKL141W_peptide [cytoplasm] -> YKL141W_peptide [mitochondrion]

6032. export YKL141W subunit from m
   YKL141W_subunit [mitochondrion] -> YKL141W_subunit [cytoplasm]

6033. YKL146W_Post_translation_PSTA_sec_BIP_NEFS_complex
   17 H2O [cytoplasm] + 17 ATP [cytoplasm] + YKL146W_translocate_3 [cytoplasm] -> 17 H+ [cytoplasm] + 17 phosphate [cytoplasm] + 17 ADP [cytoplasm] + YKL146W [endoplasmic reticulum]

6034. YKL146W_Survaliancecplx formation of misfoled protein_Yos9p_Hrd1p_Hrd3p
   8 Ubiquitin_for_Transfer [cytoplasm] + YKL146W_misf_G5 [endoplasmic reticulum] -> 8 Ubiquitin [cytoplasm] + YKL146W_misf_G6 [cytoplasm]

6035. YKL146W_COPII_common_ERGLA_Sec12p_Sar1p_Sec23p_Sec24p_Erv29p COPII formation
   YKL146W_COP_coated [endoplasmic reticulum] -> YKL146W_COP_coated [cytoplasm]

6036. YKL146W_COPII_common_ERGLA_Ypt1p_Uso1p_bug1p_Bet3p_Bet5p_Trs20p_Trs23p_Trs31p_Trs33p COPII fusion
   H2O [cytoplasm] + GTP [cytoplasm] + YKL146W_COP_coated [cytoplasm] -> H+ [cytoplasm] + phosphate [cytoplasm] + GDP [cytoplasm] + YKL146W [Golgi]

6037. YKL146W_mature_Direct vacuol transit pathway_Apl6p_Aps3p_Apm3p_Apl5p_Vam3p_Clc1p_Chc1p_Arf1p_Swa2p_Vps1p
   4 H2O [cytoplasm] + 4 GTP [cytoplasm] + YKL146W_mature [Golgi] -> 4 H+ [cytoplasm] + 4 phosphate [cytoplasm] + 4 GDP [cytoplasm] + YKL146W_folding [vacuolar membrane]

6038. r_1188_1_complex_formation
   YKL146W_folding [vacuolar membrane] -> r_1188_1_complex [cytoplasm]

6039. r_1198_1_complex_formation
   YKL146W_folding [vacuolar membrane] -> r_1198_1_complex [cytoplasm]

6040. r_1204_1_complex_formation
   YKL146W_folding [vacuolar membrane] -> r_1204_1_complex [cytoplasm]

6041. r_1210_1_complex_formation
   YKL146W_folding [vacuolar membrane] -> r_1210_1_complex [cytoplasm]

6042. r_1222_1_complex_formation
   YKL146W_folding [vacuolar membrane] -> r_1222_1_complex [cytoplasm]

6043. Importing YKL148C into m
   YKL148C_peptide [cytoplasm] -> YKL148C_peptide [mitochondrion]

6044. export YKL148C subunit from m
   YKL148C_subunit [mitochondrion] -> YKL148C_subunit [cytoplasm]

6045. Importing YKL150W into m
   YKL150W_peptide [cytoplasm] -> YKL150W_peptide [mitochondrion]

6046. export YKL150W subunit from m
   YKL150W_subunit [mitochondrion] -> YKL150W_subunit [cytoplasm]

6047. YKL165C Signal peptidase
   H2O [cytoplasm] + YKL165C_translocate_3 [cytoplasm] -> YKL165C [endoplasmic reticulum] + YKL165C_sp [endoplasmic reticulum]

6048. YKL165C_export sp to cytosol
   YKL165C_sp [endoplasmic reticulum] -> YKL165C_sp [cytoplasm]

6049. YKL165C_GPI_removes the acyl chain from the inositol_Bst1p
   YKL165C_GPI_G1 [endoplasmic reticulum] -> palmitate [endoplasmic reticulum membrane] + YKL165C_GPI_G2 [endoplasmic reticulum]

6050. YKL165C GPI G6 M9 ERADM sec Sbh1p Sss1p Ssh1p Cdc48p Ubx2p Ufd1p Npl4p complex
   8 Ubiquitin_for_Transfer [cytoplasm] + YKL165C_GPI_G6_M9_misf_G5 [endoplasmic reticulum] -> 8 Ubiquitin [cytoplasm] + YKL165C_GPI_G6_M9_misf_G6 [cytoplasm]

6051. YKL165C GPI G6 M9 ERAD sec Dsk2p Rad23p Png1p Uba1p complex
   YKL165C_GPI_G6_M9_misf_G6 [cytoplasm] -> 12 N-acetyl-alpha-D-glucosamine 1-phosphate [cytoplasm] + 42 D-mannose [endoplasmic reticulum] + YKL165C_misfolding [cytoplasm]

6052. YKL165C_GPI_G6_M8_COPII_GPI_ERGLB_Sec13p_Sec31p_Sec16p_Sed4p_Sec5p_Sec17p COPII formation
   YKL165C_GPI_G6_M8_GPI_G1_COP [endoplasmic reticulum] -> YKL165C_GPI_G6_M8_GPI_G2_COP [cytoplasm]

6053. YKL165C_GPI_G6_M8_COPII_GPI_ERGLB_Ypt1p_Uso1p_bug1p_Bet3p_Bet5p_Trs20p_Trs23p_Trs31p_Trs33p COPII fusion
   H2O [cytoplasm] + GTP [cytoplasm] + YKL165C_GPI_G6_M8_GPI_G2_COP [cytoplasm] -> H+ [cytoplasm] + phosphate [cytoplasm] + GDP [cytoplasm] + YKL165C_GPI_G6_M8 [Golgi]

6054. YKL165C GPI G6 M8 GNG G4 mature GLER COPI formation Arf1p Gea1p Gea2p Rer1p Erd2p Cop1p Sec26p Sec27p Sec21p Ret2p Sec28p Ret3p
   2 H2O [cytoplasm] + 2 GTP [cytoplasm] + YKL165C_GPI_G6_M8_GNG_G4_mature [Golgi] -> 2 H+ [cytoplasm] + 2 phosphate [cytoplasm] + 2 GDP [cytoplasm] + YKL165C_GPI_G6_M8_GNG_G4_mature_COPI_G1 [cytoplasm]

6055. YKL165C GPI G6 M8 GNG G4 mature GLER COPI uncoating and fission Rer1p Ret2p Cop1p Sec27p Sec21p Bet1p
   YKL165C_GPI_G6_M8_GNG_G4_mature_COPI_G1 [cytoplasm] -> YKL165C_mature [endoplasmic reticulum]

6056. YKL165C_GPI_G6_M8_GNG_G4_mature_GLER3_final demand
   YKL165C_mature [endoplasmic reticulum] -> YKL165C_folding [endoplasmic reticulum membrane]

6057. r_0520_fwd_complex_formation
   YKL165C_folding [endoplasmic reticulum membrane] -> r_0520_fwd_complex [cytoplasm]

6058. r_0520_rvs_complex_formation
   YKL165C_folding [endoplasmic reticulum membrane] -> r_0520_rvs_complex [cytoplasm]

6059. r_4705_complex_formation
   YKL165C_folding [endoplasmic reticulum membrane] -> r_4705_complex [cytoplasm]

6060. YKL174C_Post_translation_PSTA_sec_BIP_NEFS_complex
   15 H2O [cytoplasm] + 15 ATP [cytoplasm] + YKL174C_translocate_3 [cytoplasm] -> 15 H+ [cytoplasm] + 15 phosphate [cytoplasm] + 15 ADP [cytoplasm] + YKL174C [endoplasmic reticulum]

6061. YKL174C_Survaliancecplx formation of misfoled protein_Yos9p_Hrd1p_Hrd3p
   8 Ubiquitin_for_Transfer [cytoplasm] + YKL174C_misf_G5 [endoplasmic reticulum] -> 8 Ubiquitin [cytoplasm] + YKL174C_misf_G6 [cytoplasm]

6062. YKL174C_COPII_common_ERGLA_Sec12p_Sar1p_Sec23p_Sec24p_Erv29p COPII formation
   YKL174C_COP_coated [endoplasmic reticulum] -> YKL174C_COP_coated [cytoplasm]

6063. YKL174C_COPII_common_ERGLA_Ypt1p_Uso1p_bug1p_Bet3p_Bet5p_Trs20p_Trs23p_Trs31p_Trs33p COPII fusion
   H2O [cytoplasm] + GTP [cytoplasm] + YKL174C_COP_coated [cytoplasm] -> H+ [cytoplasm] + phosphate [cytoplasm] + GDP [cytoplasm] + YKL174C [Golgi]

6064. YKL174C mature transportFromGolgiToOthercompartment
   YKL174C_mature [Golgi] -> YKL174C_folding [Golgi membrane]

6065. r_1250_complex_formation
   YKL174C_folding [Golgi membrane] -> r_1250_complex [cytoplasm]

6066. r_1259_complex_formation
   YKL174C_folding [Golgi membrane] -> r_1259_complex [cytoplasm]

6067. YKL188C Signal peptidase
   H2O [cytoplasm] + YKL188C_translocate_3 [cytoplasm] -> YKL188C [endoplasmic reticulum] + YKL188C_sp [endoplasmic reticulum]

6068. YKL188C_export sp to cytosol
   YKL188C_sp [endoplasmic reticulum] -> YKL188C_sp [cytoplasm]

6069. YKL188C_M9_Survaliancecplx formation of misfoled protein_Yos9p_Hrd1p_Hrd3p
   8 Ubiquitin_for_Transfer [cytoplasm] + YKL188C_M9_misf_G5 [endoplasmic reticulum] -> 8 Ubiquitin [cytoplasm] + YKL188C_M9_misf_G6 [cytoplasm]

6070. YKL188C M9 ERAD sec Dsk2p Rad23p Png1p Uba1p complex
   YKL188C_M9_misf_G6 [cytoplasm] -> 24 N-acetyl-alpha-D-glucosamine 1-phosphate [cytoplasm] + 84 D-mannose [endoplasmic reticulum] + YKL188C_misfolding [cytoplasm]

6071. YKL188C_M8_COPII_common_ERGLA_Sec12p_Sar1p_Sec23p_Sec24p_Erv29p COPII formation
   YKL188C_M8_COP_coated [endoplasmic reticulum] -> YKL188C_M8_COP_coated [cytoplasm]

6072. YKL188C_M8_COPII_common_ERGLA_Ypt1p_Uso1p_bug1p_Bet3p_Bet5p_Trs20p_Trs23p_Trs31p_Trs33p COPII fusion
   H2O [cytoplasm] + GTP [cytoplasm] + YKL188C_M8_COP_coated [cytoplasm] -> H+ [cytoplasm] + phosphate [cytoplasm] + GDP [cytoplasm] + YKL188C_M8 [Golgi]

6073. YKL188C M8 GNG G4 mature transportFromGolgiToOthercompartment
   YKL188C_M8_GNG_G4_mature [Golgi] -> YKL188C_folding [cytoplasm]

6074. Importing YKL192C into m
   YKL192C_peptide [cytoplasm] -> YKL192C_peptide [mitochondrion]

6075. export YKL192C subunit from m
   YKL192C_subunit [mitochondrion] -> YKL192C_subunit [cytoplasm]

6076. Importing YKL194C into m
   YKL194C_peptide [cytoplasm] -> YKL194C_peptide [mitochondrion]

6077. export YKL194C subunit from m
   YKL194C_subunit [mitochondrion] -> YKL194C_subunit [cytoplasm]

6078. YKL212W_Post_translation_PSTA_sec_BIP_NEFS_complex
   16 H2O [cytoplasm] + 16 ATP [cytoplasm] + YKL212W_translocate_3 [cytoplasm] -> 16 H+ [cytoplasm] + 16 phosphate [cytoplasm] + 16 ADP [cytoplasm] + YKL212W [endoplasmic reticulum]

6079. YKL212W_ERADM_sec_Sbh1p_Sss1p_Ssh1p_Cdc48p_Ubx2p_Ufd1p_Npl4p_complex
   8 Ubiquitin_for_Transfer [cytoplasm] + YKL212W_misf_G5 [endoplasmic reticulum] -> 8 Ubiquitin [cytoplasm] + YKL212W_misf_G6 [cytoplasm]

6080. YKL212W_COPII_common_ERGLA_Sec12p_Sar1p_Sec23p_Sec24p_Erv29p COPII formation
   YKL212W_COP_coated [endoplasmic reticulum] -> YKL212W_COP_coated [cytoplasm]

6081. YKL212W_COPII_common_ERGLA_Ypt1p_Uso1p_bug1p_Bet3p_Bet5p_Trs20p_Trs23p_Trs31p_Trs33p COPII fusion
   H2O [cytoplasm] + GTP [cytoplasm] + YKL212W_COP_coated [cytoplasm] -> H+ [cytoplasm] + phosphate [cytoplasm] + GDP [cytoplasm] + YKL212W [Golgi]

6082. YKL212W mature GLER COPI formation Arf1p Gea1p Gea2p Rer1p Erd2p Cop1p Sec26p Sec27p Sec21p Ret2p Sec28p Ret3p
   2 H2O [cytoplasm] + 2 GTP [cytoplasm] + YKL212W_mature [Golgi] -> 2 H+ [cytoplasm] + 2 phosphate [cytoplasm] + 2 GDP [cytoplasm] + YKL212W_mature_COPI_G1 [cytoplasm]

6083. YKL212W mature GLER COPI uncoating and fission Rer1p Ret2p Cop1p Sec27p Sec21p Bet1p
   YKL212W_mature_COPI_G1 [cytoplasm] -> YKL212W_mature [endoplasmic reticulum]

6084. YKL212W_mature_GLER3_final demand
   YKL212W_mature [endoplasmic reticulum] -> YKL212W_folding [endoplasmic reticulum membrane]

6085. r_3128_complex_formation
   YKL212W_folding [endoplasmic reticulum membrane] -> r_3128_complex [cytoplasm]

6086. r_3129_complex_formation
   YKL212W_folding [endoplasmic reticulum membrane] -> r_3129_complex [cytoplasm]

6087. r_3130_complex_formation
   YKL212W_folding [endoplasmic reticulum membrane] -> r_3130_complex [cytoplasm]

6088. r_3131_complex_formation
   YKL212W_folding [endoplasmic reticulum membrane] -> r_3131_complex [cytoplasm]

6089. r_3132_complex_formation
   YKL212W_folding [endoplasmic reticulum membrane] -> r_3132_complex [cytoplasm]

6090. r_3133_complex_formation
   YKL212W_folding [endoplasmic reticulum membrane] -> r_3133_complex [cytoplasm]

6091. r_3134_complex_formation
   YKL212W_folding [endoplasmic reticulum membrane] -> r_3134_complex [cytoplasm]

6092. r_3135_complex_formation
   YKL212W_folding [endoplasmic reticulum membrane] -> r_3135_complex [cytoplasm]

6093. r_3136_complex_formation
   YKL212W_folding [endoplasmic reticulum membrane] -> r_3136_complex [cytoplasm]

6094. r_3137_complex_formation
   YKL212W_folding [endoplasmic reticulum membrane] -> r_3137_complex [cytoplasm]

6095. r_3138_complex_formation
   YKL212W_folding [endoplasmic reticulum membrane] -> r_3138_complex [cytoplasm]

6096. r_3139_complex_formation
   YKL212W_folding [endoplasmic reticulum membrane] -> r_3139_complex [cytoplasm]

6097. r_3140_complex_formation
   YKL212W_folding [endoplasmic reticulum membrane] -> r_3140_complex [cytoplasm]

6098. r_3141_complex_formation
   YKL212W_folding [endoplasmic reticulum membrane] -> r_3141_complex [cytoplasm]

6099. r_3142_complex_formation
   YKL212W_folding [endoplasmic reticulum membrane] -> r_3142_complex [cytoplasm]

6100. r_3143_complex_formation
   YKL212W_folding [endoplasmic reticulum membrane] -> r_3143_complex [cytoplasm]

6101. r_3160_complex_formation
   YKL212W_folding [endoplasmic reticulum membrane] -> r_3160_complex [cytoplasm]

6102. r_3161_complex_formation
   YKL212W_folding [endoplasmic reticulum membrane] -> r_3161_complex [cytoplasm]

6103. r_3162_complex_formation
   YKL212W_folding [endoplasmic reticulum membrane] -> r_3162_complex [cytoplasm]

6104. r_3163_complex_formation
   YKL212W_folding [endoplasmic reticulum membrane] -> r_3163_complex [cytoplasm]

6105. r_3164_complex_formation
   YKL212W_folding [endoplasmic reticulum membrane] -> r_3164_complex [cytoplasm]

6106. r_3165_complex_formation
   YKL212W_folding [endoplasmic reticulum membrane] -> r_3165_complex [cytoplasm]

6107. r_3166_complex_formation
   YKL212W_folding [endoplasmic reticulum membrane] -> r_3166_complex [cytoplasm]

6108. r_3167_complex_formation
   YKL212W_folding [endoplasmic reticulum membrane] -> r_3167_complex [cytoplasm]

6109. r_3168_complex_formation
   YKL212W_folding [endoplasmic reticulum membrane] -> r_3168_complex [cytoplasm]

6110. r_3169_complex_formation
   YKL212W_folding [endoplasmic reticulum membrane] -> r_3169_complex [cytoplasm]

6111. r_3170_complex_formation
   YKL212W_folding [endoplasmic reticulum membrane] -> r_3170_complex [cytoplasm]

6112. r_3171_complex_formation
   YKL212W_folding [endoplasmic reticulum membrane] -> r_3171_complex [cytoplasm]

6113. r_3172_complex_formation
   YKL212W_folding [endoplasmic reticulum membrane] -> r_3172_complex [cytoplasm]

6114. r_3173_complex_formation
   YKL212W_folding [endoplasmic reticulum membrane] -> r_3173_complex [cytoplasm]

6115. r_3174_complex_formation
   YKL212W_folding [endoplasmic reticulum membrane] -> r_3174_complex [cytoplasm]

6116. r_3175_complex_formation
   YKL212W_folding [endoplasmic reticulum membrane] -> r_3175_complex [cytoplasm]

6117. YKL217W_Post_translation_PSTA_sec_BIP_NEFS_complex
   15 H2O [cytoplasm] + 15 ATP [cytoplasm] + YKL217W_translocate_3 [cytoplasm] -> 15 H+ [cytoplasm] + 15 phosphate [cytoplasm] + 15 ADP [cytoplasm] + YKL217W [endoplasmic reticulum]

6118. YKL217W_Survaliancecplx formation of misfoled protein_Yos9p_Hrd1p_Hrd3p
   8 Ubiquitin_for_Transfer [cytoplasm] + YKL217W_misf_G5 [endoplasmic reticulum] -> 8 Ubiquitin [cytoplasm] + YKL217W_misf_G6 [cytoplasm]

6119. YKL217W_COPII_common_ERGLA_Sec12p_Sar1p_Sec23p_Sec24p_Erv29p COPII formation
   YKL217W_COP_coated [endoplasmic reticulum] -> YKL217W_COP_coated [cytoplasm]

6120. YKL217W_COPII_common_ERGLA_Ypt1p_Uso1p_bug1p_Bet3p_Bet5p_Trs20p_Trs23p_Trs31p_Trs33p COPII fusion
   H2O [cytoplasm] + GTP [cytoplasm] + YKL217W_COP_coated [cytoplasm] -> H+ [cytoplasm] + phosphate [cytoplasm] + GDP [cytoplasm] + YKL217W [Golgi]

6121. YKL217W mature LDSV Arf1p Sec3p Sec5p Sec6p Sec8p Sec10p Sec15p Exo70p Exo84p Sec4p Chc1p Clc1p
   H2O [cytoplasm] + GTP [cytoplasm] + YKL217W_mature [Golgi] -> H+ [cytoplasm] + phosphate [cytoplasm] + GDP [cytoplasm] + YKL217W_folding [cell envelope]

6122. r_1136_fwd_complex_formation
   YKL217W_folding [cell envelope] -> r_1136_fwd_complex [cytoplasm]

6123. r_1136_rvs_complex_formation
   YKL217W_folding [cell envelope] -> r_1136_rvs_complex [cytoplasm]

6124. r_1206_fwd_complex_formation
   YKL217W_folding [cell envelope] -> r_1206_fwd_complex [cytoplasm]

6125. r_1206_rvs_complex_formation
   YKL217W_folding [cell envelope] -> r_1206_rvs_complex [cytoplasm]

6126. r_1207_complex_formation
   YKL217W_folding [cell envelope] -> r_1207_complex [cytoplasm]

6127. r_1254_fwd_complex_formation
   YKL217W_folding [cell envelope] -> r_1254_fwd_complex [cytoplasm]

6128. r_1254_rvs_complex_formation
   YKL217W_folding [cell envelope] -> r_1254_rvs_complex [cytoplasm]

6129. YKL220C Signal peptidase
   H2O [cytoplasm] + YKL220C_translocate_3 [cytoplasm] -> YKL220C [endoplasmic reticulum] + YKL220C_sp [endoplasmic reticulum]

6130. YKL220C_export sp to cytosol
   YKL220C_sp [endoplasmic reticulum] -> YKL220C_sp [cytoplasm]

6131. YKL220C_M9_Survaliancecplx formation of misfoled protein_Yos9p_Hrd1p_Hrd3p
   8 Ubiquitin_for_Transfer [cytoplasm] + YKL220C_M9_misf_G5 [endoplasmic reticulum] -> 8 Ubiquitin [cytoplasm] + YKL220C_M9_misf_G6 [cytoplasm]

6132. YKL220C M9 ERAD sec Dsk2p Rad23p Png1p Uba1p complex
   YKL220C_M9_misf_G6 [cytoplasm] -> 10 N-acetyl-alpha-D-glucosamine 1-phosphate [cytoplasm] + 35 D-mannose [endoplasmic reticulum] + YKL220C_misfolding [cytoplasm]

6133. YKL220C_M8_COPII_common_ERGLA_Sec12p_Sar1p_Sec23p_Sec24p_Erv29p COPII formation
   YKL220C_M8_COP_coated [endoplasmic reticulum] -> YKL220C_M8_COP_coated [cytoplasm]

6134. YKL220C_M8_COPII_common_ERGLA_Ypt1p_Uso1p_bug1p_Bet3p_Bet5p_Trs20p_Trs23p_Trs31p_Trs33p COPII fusion
   H2O [cytoplasm] + GTP [cytoplasm] + YKL220C_M8_COP_coated [cytoplasm] -> H+ [cytoplasm] + phosphate [cytoplasm] + GDP [cytoplasm] + YKL220C_M8 [Golgi]

6135. YKL220C M8 GNG G4 mature LDSV Arf1p Sec3p Sec5p Sec6p Sec8p Sec10p Sec15p Exo70p Exo84p Sec4p Chc1p Clc1p
   H2O [cytoplasm] + GTP [cytoplasm] + YKL220C_M8_GNG_G4_mature [Golgi] -> H+ [cytoplasm] + phosphate [cytoplasm] + GDP [cytoplasm] + YKL220C_folding [cell envelope]

6136. r_4275_2_fwd_complex_formation
   YKL220C_folding [cell envelope] -> r_4275_2_fwd_complex [cytoplasm]

6137. r_4275_2_rvs_complex_formation
   YKL220C_folding [cell envelope] -> r_4275_2_rvs_complex [cytoplasm]

6138. Importing YKR009C into p
   YKR009C_peptide [cytoplasm] -> YKR009C_peptide [peroxisome]

6139. export YKR009C subunit from p
   YKR009C_subunit [peroxisome] -> YKR009C_subunit [cytoplasm]

6140. YKR031C_Post_translation_PSTA_sec_BIP_NEFS_complex
   42 H2O [cytoplasm] + 42 ATP [cytoplasm] + YKR031C_translocate_3 [cytoplasm] -> 42 H+ [cytoplasm] + 42 phosphate [cytoplasm] + 42 ADP [cytoplasm] + YKR031C [endoplasmic reticulum]

6141. YKR031C_Survaliancecplx formation of misfoled protein_Yos9p_Hrd1p_Hrd3p
   8 Ubiquitin_for_Transfer [cytoplasm] + YKR031C_misf_G5 [endoplasmic reticulum] -> 8 Ubiquitin [cytoplasm] + YKR031C_misf_G6 [cytoplasm]

6142. YKR031C_COPII_common_ERGLA_Sec12p_Sar1p_Sec23p_Sec24p_Erv29p COPII formation
   YKR031C_COP_coated [endoplasmic reticulum] -> YKR031C_COP_coated [cytoplasm]

6143. YKR031C_COPII_common_ERGLA_Ypt1p_Uso1p_bug1p_Bet3p_Bet5p_Trs20p_Trs23p_Trs31p_Trs33p COPII fusion
   H2O [cytoplasm] + GTP [cytoplasm] + YKR031C_COP_coated [cytoplasm] -> H+ [cytoplasm] + phosphate [cytoplasm] + GDP [cytoplasm] + YKR031C [Golgi]

6144. YKR031C mature LDSV Arf1p Sec3p Sec5p Sec6p Sec8p Sec10p Sec15p Exo70p Exo84p Sec4p Chc1p Clc1p
   H2O [cytoplasm] + GTP [cytoplasm] + YKR031C_mature [Golgi] -> H+ [cytoplasm] + phosphate [cytoplasm] + GDP [cytoplasm] + YKR031C_folding [cell envelope]

6145. r_3104_complex_formation
   YKR031C_folding [cell envelope] -> r_3104_complex [cytoplasm]

6146. r_3105_complex_formation
   YKR031C_folding [cell envelope] -> r_3105_complex [cytoplasm]

6147. r_3106_complex_formation
   YKR031C_folding [cell envelope] -> r_3106_complex [cytoplasm]

6148. r_3107_complex_formation
   YKR031C_folding [cell envelope] -> r_3107_complex [cytoplasm]

6149. r_3108_complex_formation
   YKR031C_folding [cell envelope] -> r_3108_complex [cytoplasm]

6150. r_3109_complex_formation
   YKR031C_folding [cell envelope] -> r_3109_complex [cytoplasm]

6151. r_3110_complex_formation
   YKR031C_folding [cell envelope] -> r_3110_complex [cytoplasm]

6152. r_3111_complex_formation
   YKR031C_folding [cell envelope] -> r_3111_complex [cytoplasm]

6153. YKR039W_Post_translation_PSTA_sec_BIP_NEFS_complex
   15 H2O [cytoplasm] + 15 ATP [cytoplasm] + YKR039W_translocate_3 [cytoplasm] -> 15 H+ [cytoplasm] + 15 phosphate [cytoplasm] + 15 ADP [cytoplasm] + YKR039W [endoplasmic reticulum]

6154. YKR039W_Survaliancecplx formation of misfoled protein_Yos9p_Hrd1p_Hrd3p
   8 Ubiquitin_for_Transfer [cytoplasm] + YKR039W_misf_G5 [endoplasmic reticulum] -> 8 Ubiquitin [cytoplasm] + YKR039W_misf_G6 [cytoplasm]

6155. YKR039W_COPII_common_ERGLA_Sec12p_Sar1p_Sec23p_Sec24p_Erv29p COPII formation
   YKR039W_COP_coated [endoplasmic reticulum] -> YKR039W_COP_coated [cytoplasm]

6156. YKR039W_COPII_common_ERGLA_Ypt1p_Uso1p_bug1p_Bet3p_Bet5p_Trs20p_Trs23p_Trs31p_Trs33p COPII fusion
   H2O [cytoplasm] + GTP [cytoplasm] + YKR039W_COP_coated [cytoplasm] -> H+ [cytoplasm] + phosphate [cytoplasm] + GDP [cytoplasm] + YKR039W [Golgi]

6157. YKR039W mature LDSV Arf1p Sec3p Sec5p Sec6p Sec8p Sec10p Sec15p Exo70p Exo84p Sec4p Chc1p Clc1p
   H2O [cytoplasm] + GTP [cytoplasm] + YKR039W_mature [Golgi] -> H+ [cytoplasm] + phosphate [cytoplasm] + GDP [cytoplasm] + YKR039W_folding [cell envelope]

6158. r_1173_2_fwd_complex_formation
   YKR039W_folding [cell envelope] -> r_1173_2_fwd_complex [cytoplasm]

6159. r_1173_2_rvs_complex_formation
   YKR039W_folding [cell envelope] -> r_1173_2_rvs_complex [cytoplasm]

6160. r_1183_4_fwd_complex_formation
   YKR039W_folding [cell envelope] -> r_1183_4_fwd_complex [cytoplasm]

6161. r_1183_4_rvs_complex_formation
   YKR039W_folding [cell envelope] -> r_1183_4_rvs_complex [cytoplasm]

6162. r_1184_2_fwd_complex_formation
   YKR039W_folding [cell envelope] -> r_1184_2_fwd_complex [cytoplasm]

6163. r_1184_2_rvs_complex_formation
   YKR039W_folding [cell envelope] -> r_1184_2_rvs_complex [cytoplasm]

6164. r_1186_3_fwd_complex_formation
   YKR039W_folding [cell envelope] -> r_1186_3_fwd_complex [cytoplasm]

6165. r_1186_3_rvs_complex_formation
   YKR039W_folding [cell envelope] -> r_1186_3_rvs_complex [cytoplasm]

6166. r_1190_2_fwd_complex_formation
   YKR039W_folding [cell envelope] -> r_1190_2_fwd_complex [cytoplasm]

6167. r_1190_2_rvs_complex_formation
   YKR039W_folding [cell envelope] -> r_1190_2_rvs_complex [cytoplasm]

6168. r_1192_6_fwd_complex_formation
   YKR039W_folding [cell envelope] -> r_1192_6_fwd_complex [cytoplasm]

6169. r_1192_6_rvs_complex_formation
   YKR039W_folding [cell envelope] -> r_1192_6_rvs_complex [cytoplasm]

6170. r_1196_3_fwd_complex_formation
   YKR039W_folding [cell envelope] -> r_1196_3_fwd_complex [cytoplasm]

6171. r_1196_3_rvs_complex_formation
   YKR039W_folding [cell envelope] -> r_1196_3_rvs_complex [cytoplasm]

6172. r_1199_3_fwd_complex_formation
   YKR039W_folding [cell envelope] -> r_1199_3_fwd_complex [cytoplasm]

6173. r_1199_3_rvs_complex_formation
   YKR039W_folding [cell envelope] -> r_1199_3_rvs_complex [cytoplasm]

6174. r_1201_3_fwd_complex_formation
   YKR039W_folding [cell envelope] -> r_1201_3_fwd_complex [cytoplasm]

6175. r_1201_3_rvs_complex_formation
   YKR039W_folding [cell envelope] -> r_1201_3_rvs_complex [cytoplasm]

6176. r_1205_5_fwd_complex_formation
   YKR039W_folding [cell envelope] -> r_1205_5_fwd_complex [cytoplasm]

6177. r_1205_5_rvs_complex_formation
   YKR039W_folding [cell envelope] -> r_1205_5_rvs_complex [cytoplasm]

6178. r_1211_6_fwd_complex_formation
   YKR039W_folding [cell envelope] -> r_1211_6_fwd_complex [cytoplasm]

6179. r_1211_6_rvs_complex_formation
   YKR039W_folding [cell envelope] -> r_1211_6_rvs_complex [cytoplasm]

6180. r_1213_1_fwd_complex_formation
   YKR039W_folding [cell envelope] -> r_1213_1_fwd_complex [cytoplasm]

6181. r_1213_1_rvs_complex_formation
   YKR039W_folding [cell envelope] -> r_1213_1_rvs_complex [cytoplasm]

6182. r_1214_7_fwd_complex_formation
   YKR039W_folding [cell envelope] -> r_1214_7_fwd_complex [cytoplasm]

6183. r_1214_7_rvs_complex_formation
   YKR039W_folding [cell envelope] -> r_1214_7_rvs_complex [cytoplasm]

6184. r_1215_4_fwd_complex_formation
   YKR039W_folding [cell envelope] -> r_1215_4_fwd_complex [cytoplasm]

6185. r_1215_4_rvs_complex_formation
   YKR039W_folding [cell envelope] -> r_1215_4_rvs_complex [cytoplasm]

6186. r_1216_1_fwd_complex_formation
   YKR039W_folding [cell envelope] -> r_1216_1_fwd_complex [cytoplasm]

6187. r_1216_1_rvs_complex_formation
   YKR039W_folding [cell envelope] -> r_1216_1_rvs_complex [cytoplasm]

6188. r_1217_4_fwd_complex_formation
   YKR039W_folding [cell envelope] -> r_1217_4_fwd_complex [cytoplasm]

6189. r_1217_4_rvs_complex_formation
   YKR039W_folding [cell envelope] -> r_1217_4_rvs_complex [cytoplasm]

6190. r_1218_5_fwd_complex_formation
   YKR039W_folding [cell envelope] -> r_1218_5_fwd_complex [cytoplasm]

6191. r_1218_5_rvs_complex_formation
   YKR039W_folding [cell envelope] -> r_1218_5_rvs_complex [cytoplasm]

6192. r_1219_4_fwd_complex_formation
   YKR039W_folding [cell envelope] -> r_1219_4_fwd_complex [cytoplasm]

6193. r_1219_4_rvs_complex_formation
   YKR039W_folding [cell envelope] -> r_1219_4_rvs_complex [cytoplasm]

6194. r_1223_5_fwd_complex_formation
   YKR039W_folding [cell envelope] -> r_1223_5_fwd_complex [cytoplasm]

6195. r_1223_5_rvs_complex_formation
   YKR039W_folding [cell envelope] -> r_1223_5_rvs_complex [cytoplasm]

6196. r_1224_5_fwd_complex_formation
   YKR039W_folding [cell envelope] -> r_1224_5_fwd_complex [cytoplasm]

6197. r_1224_5_rvs_complex_formation
   YKR039W_folding [cell envelope] -> r_1224_5_rvs_complex [cytoplasm]

6198. r_1238_2_fwd_complex_formation
   YKR039W_folding [cell envelope] -> r_1238_2_fwd_complex [cytoplasm]

6199. r_1238_2_rvs_complex_formation
   YKR039W_folding [cell envelope] -> r_1238_2_rvs_complex [cytoplasm]

6200. r_1260_3_fwd_complex_formation
   YKR039W_folding [cell envelope] -> r_1260_3_fwd_complex [cytoplasm]

6201. r_1260_3_rvs_complex_formation
   YKR039W_folding [cell envelope] -> r_1260_3_rvs_complex [cytoplasm]

6202. r_1907_fwd_complex_formation
   YKR039W_folding [cell envelope] -> r_1907_fwd_complex [cytoplasm]

6203. r_1907_rvs_complex_formation
   YKR039W_folding [cell envelope] -> r_1907_rvs_complex [cytoplasm]

6204. r_3545_fwd_complex_formation
   YKR039W_folding [cell envelope] -> r_3545_fwd_complex [cytoplasm]

6205. r_3545_rvs_complex_formation
   YKR039W_folding [cell envelope] -> r_3545_rvs_complex [cytoplasm]

6206. r_4469_fwd_complex_formation
   YKR039W_folding [cell envelope] -> r_4469_fwd_complex [cytoplasm]

6207. r_4469_rvs_complex_formation
   YKR039W_folding [cell envelope] -> r_4469_rvs_complex [cytoplasm]

6208. Importing YKR043C into n
   YKR043C_peptide [cytoplasm] -> YKR043C_peptide [nucleus]

6209. export YKR043C subunit from n
   YKR043C_subunit [nucleus] -> YKR043C_subunit [cytoplasm]

6210. Importing YKR052C into m
   YKR052C_peptide [cytoplasm] -> YKR052C_peptide [mitochondrion]

6211. export YKR052C subunit from m
   YKR052C_subunit [mitochondrion] -> YKR052C_subunit [cytoplasm]

6212. YKR053C_Post_translation_PSTA_sec_BIP_NEFS_complex
   10 H2O [cytoplasm] + 10 ATP [cytoplasm] + YKR053C_translocate_3 [cytoplasm] -> 10 H+ [cytoplasm] + 10 phosphate [cytoplasm] + 10 ADP [cytoplasm] + YKR053C [endoplasmic reticulum]

6213. YKR053C M9 ERADM sec Sbh1p Sss1p Ssh1p Cdc48p Ubx2p Ufd1p Npl4p complex
   8 Ubiquitin_for_Transfer [cytoplasm] + YKR053C_M9_misf_G5 [endoplasmic reticulum] -> 8 Ubiquitin [cytoplasm] + YKR053C_M9_misf_G6 [cytoplasm]

6214. YKR053C M9 ERAD sec Dsk2p Rad23p Png1p Uba1p complex
   YKR053C_M9_misf_G6 [cytoplasm] -> 2 N-acetyl-alpha-D-glucosamine 1-phosphate [cytoplasm] + 7 D-mannose [endoplasmic reticulum] + YKR053C_misfolding [cytoplasm]

6215. YKR053C_M8_COPII_common_ERGLA_Sec12p_Sar1p_Sec23p_Sec24p_Erv29p COPII formation
   YKR053C_M8_COP_coated [endoplasmic reticulum] -> YKR053C_M8_COP_coated [cytoplasm]

6216. YKR053C_M8_COPII_common_ERGLA_Ypt1p_Uso1p_bug1p_Bet3p_Bet5p_Trs20p_Trs23p_Trs31p_Trs33p COPII fusion
   H2O [cytoplasm] + GTP [cytoplasm] + YKR053C_M8_COP_coated [cytoplasm] -> H+ [cytoplasm] + phosphate [cytoplasm] + GDP [cytoplasm] + YKR053C_M8 [Golgi]

6217. YKR053C M8 GNG G4 mature GLER COPI formation Arf1p Gea1p Gea2p Rer1p Erd2p Cop1p Sec26p Sec27p Sec21p Ret2p Sec28p Ret3p
   2 H2O [cytoplasm] + 2 GTP [cytoplasm] + YKR053C_M8_GNG_G4_mature [Golgi] -> 2 H+ [cytoplasm] + 2 phosphate [cytoplasm] + 2 GDP [cytoplasm] + YKR053C_M8_GNG_G4_mature_COPI_G1 [cytoplasm]

6218. YKR053C M8 GNG G4 mature GLER COPI uncoating and fission Rer1p Ret2p Cop1p Sec27p Sec21p Bet1p
   YKR053C_M8_GNG_G4_mature_COPI_G1 [cytoplasm] -> YKR053C_mature [endoplasmic reticulum]

6219. YKR053C_M8_GNG_G4_mature_GLER3_final demand
   YKR053C_mature [endoplasmic reticulum] -> YKR053C_folding [endoplasmic reticulum membrane]

6220. r_1004_2_complex_formation
   YKR053C_folding [endoplasmic reticulum membrane] -> r_1004_2_complex [cytoplasm]

6221. r_1005_2_complex_formation
   YKR053C_folding [endoplasmic reticulum membrane] -> r_1005_2_complex [cytoplasm]

6222. YKR058W Signal peptidase
   H2O [cytoplasm] + YKR058W_translocate_3 [cytoplasm] -> YKR058W [endoplasmic reticulum] + YKR058W_sp [endoplasmic reticulum]

6223. YKR058W_export sp to cytosol
   YKR058W_sp [endoplasmic reticulum] -> YKR058W_sp [cytoplasm]

6224. YKR058W_OG_M1_Survaliancecplx formation of misfoled protein_Yos9p_Hrd1p_Hrd3p
   8 Ubiquitin_for_Transfer [cytoplasm] + YKR058W_OG_M1_misf_G5 [endoplasmic reticulum] -> 8 Ubiquitin [cytoplasm] + YKR058W_OG_M1_misf_G6 [cytoplasm]

6225. YKR058W OG M1 ERAD sec Dsk2p Rad23p Png1p Uba1p complex
   YKR058W_OG_M1_misf_G6 [cytoplasm] -> 2 D-mannose [endoplasmic reticulum] + YKR058W_misfolding [cytoplasm]

6226. YKR058W_OG_M1_COPII_common_ERGLA_Sec12p_Sar1p_Sec23p_Sec24p_Erv29p COPII formation
   YKR058W_OG_M1_COP_coated [endoplasmic reticulum] -> YKR058W_OG_M1_COP_coated [cytoplasm]

6227. YKR058W_OG_M1_COPII_common_ERGLA_Ypt1p_Uso1p_bug1p_Bet3p_Bet5p_Trs20p_Trs23p_Trs31p_Trs33p COPII fusion
   H2O [cytoplasm] + GTP [cytoplasm] + YKR058W_OG_M1_COP_coated [cytoplasm] -> H+ [cytoplasm] + phosphate [cytoplasm] + GDP [cytoplasm] + YKR058W_OG_M1 [Golgi]

6228. YKR058W OG M1 GOG G2 mature transportFromGolgiToOthercompartment
   YKR058W_OG_M1_GOG_G2_mature [Golgi] -> YKR058W_folding [cytoplasm]

6229. r_0510_4_complex_formation
   YKR058W_folding [cytoplasm] + 4 YLR258W_folding [nucleus] -> r_0510_4_complex [cytoplasm]

6230. YKR061W Signal peptidase
   H2O [cytoplasm] + YKR061W_translocate_3 [cytoplasm] -> YKR061W [endoplasmic reticulum] + YKR061W_sp [endoplasmic reticulum]

6231. YKR061W_export sp to cytosol
   YKR061W_sp [endoplasmic reticulum] -> YKR061W_sp [cytoplasm]

6232. YKR061W_M9_Survaliancecplx formation of misfoled protein_Yos9p_Hrd1p_Hrd3p
   8 Ubiquitin_for_Transfer [cytoplasm] + YKR061W_M9_misf_G5 [endoplasmic reticulum] -> 8 Ubiquitin [cytoplasm] + YKR061W_M9_misf_G6 [cytoplasm]

6233. YKR061W M9 ERAD sec Dsk2p Rad23p Png1p Uba1p complex
   YKR061W_M9_misf_G6 [cytoplasm] -> 8 N-acetyl-alpha-D-glucosamine 1-phosphate [cytoplasm] + 28 D-mannose [endoplasmic reticulum] + YKR061W_misfolding [cytoplasm]

6234. YKR061W_M8_COPII_common_ERGLA_Sec12p_Sar1p_Sec23p_Sec24p_Erv29p COPII formation
   YKR061W_M8_COP_coated [endoplasmic reticulum] -> YKR061W_M8_COP_coated [cytoplasm]

6235. YKR061W_M8_COPII_common_ERGLA_Ypt1p_Uso1p_bug1p_Bet3p_Bet5p_Trs20p_Trs23p_Trs31p_Trs33p COPII fusion
   H2O [cytoplasm] + GTP [cytoplasm] + YKR061W_M8_COP_coated [cytoplasm] -> H+ [cytoplasm] + phosphate [cytoplasm] + GDP [cytoplasm] + YKR061W_M8 [Golgi]

6236. YKR061W M8 GNG G4 mature transportFromGolgiToOthercompartment
   YKR061W_M8_GNG_G4_mature [Golgi] -> YKR061W_folding [Golgi membrane]

6237. r_0192_5_complex_formation
   YKR061W_folding [Golgi membrane] -> r_0192_5_complex [cytoplasm]

6238. Importing YKR066C into m
   YKR066C_peptide [cytoplasm] -> YKR066C_peptide [mitochondrion]

6239. export YKR066C subunit from m
   YKR066C_subunit [mitochondrion] -> YKR066C_subunit [cytoplasm]

6240. Importing YKR072C into n
   YKR072C_peptide [cytoplasm] -> YKR072C_peptide [nucleus]

6241. export YKR072C subunit from n
   YKR072C_subunit [nucleus] -> YKR072C_subunit [cytoplasm]

6242. YKR093W_Post_translation_PSTA_sec_BIP_NEFS_complex
   15 H2O [cytoplasm] + 15 ATP [cytoplasm] + YKR093W_translocate_3 [cytoplasm] -> 15 H+ [cytoplasm] + 15 phosphate [cytoplasm] + 15 ADP [cytoplasm] + YKR093W [endoplasmic reticulum]

6243. YKR093W_Survaliancecplx formation of misfoled protein_Yos9p_Hrd1p_Hrd3p
   8 Ubiquitin_for_Transfer [cytoplasm] + YKR093W_misf_G5 [endoplasmic reticulum] -> 8 Ubiquitin [cytoplasm] + YKR093W_misf_G6 [cytoplasm]

6244. YKR093W_COPII_common_ERGLA_Sec12p_Sar1p_Sec23p_Sec24p_Erv29p COPII formation
   YKR093W_COP_coated [endoplasmic reticulum] -> YKR093W_COP_coated [cytoplasm]

6245. YKR093W_COPII_common_ERGLA_Ypt1p_Uso1p_bug1p_Bet3p_Bet5p_Trs20p_Trs23p_Trs31p_Trs33p COPII fusion
   H2O [cytoplasm] + GTP [cytoplasm] + YKR093W_COP_coated [cytoplasm] -> H+ [cytoplasm] + phosphate [cytoplasm] + GDP [cytoplasm] + YKR093W [Golgi]

6246. YKR093W mature LDSV Arf1p Sec3p Sec5p Sec6p Sec8p Sec10p Sec15p Exo70p Exo84p Sec4p Chc1p Clc1p
   H2O [cytoplasm] + GTP [cytoplasm] + YKR093W_mature [Golgi] -> H+ [cytoplasm] + phosphate [cytoplasm] + GDP [cytoplasm] + YKR093W_folding [cell envelope]

6247. r_4361_2_fwd_complex_formation
   YKR093W_folding [cell envelope] -> r_4361_2_fwd_complex [cytoplasm]

6248. r_4361_2_rvs_complex_formation
   YKR093W_folding [cell envelope] -> r_4361_2_rvs_complex [cytoplasm]

6249. r_4387_2_fwd_complex_formation
   YKR093W_folding [cell envelope] -> r_4387_2_fwd_complex [cytoplasm]

6250. r_4387_2_rvs_complex_formation
   YKR093W_folding [cell envelope] -> r_4387_2_rvs_complex [cytoplasm]

6251. r_4398_2_fwd_complex_formation
   YKR093W_folding [cell envelope] -> r_4398_2_fwd_complex [cytoplasm]

6252. r_4398_2_rvs_complex_formation
   YKR093W_folding [cell envelope] -> r_4398_2_rvs_complex [cytoplasm]

6253. r_4402_2_fwd_complex_formation
   YKR093W_folding [cell envelope] -> r_4402_2_fwd_complex [cytoplasm]

6254. r_4402_2_rvs_complex_formation
   YKR093W_folding [cell envelope] -> r_4402_2_rvs_complex [cytoplasm]

6255. r_4404_2_fwd_complex_formation
   YKR093W_folding [cell envelope] -> r_4404_2_fwd_complex [cytoplasm]

6256. r_4404_2_rvs_complex_formation
   YKR093W_folding [cell envelope] -> r_4404_2_rvs_complex [cytoplasm]

6257. r_4408_2_fwd_complex_formation
   YKR093W_folding [cell envelope] -> r_4408_2_fwd_complex [cytoplasm]

6258. r_4408_2_rvs_complex_formation
   YKR093W_folding [cell envelope] -> r_4408_2_rvs_complex [cytoplasm]

6259. r_4424_2_fwd_complex_formation
   YKR093W_folding [cell envelope] -> r_4424_2_fwd_complex [cytoplasm]

6260. r_4424_2_rvs_complex_formation
   YKR093W_folding [cell envelope] -> r_4424_2_rvs_complex [cytoplasm]

6261. r_4429_2_fwd_complex_formation
   YKR093W_folding [cell envelope] -> r_4429_2_fwd_complex [cytoplasm]

6262. r_4429_2_rvs_complex_formation
   YKR093W_folding [cell envelope] -> r_4429_2_rvs_complex [cytoplasm]

6263. r_4437_2_fwd_complex_formation
   YKR093W_folding [cell envelope] -> r_4437_2_fwd_complex [cytoplasm]

6264. r_4437_2_rvs_complex_formation
   YKR093W_folding [cell envelope] -> r_4437_2_rvs_complex [cytoplasm]

6265. r_4448_2_fwd_complex_formation
   YKR093W_folding [cell envelope] -> r_4448_2_fwd_complex [cytoplasm]

6266. r_4448_2_rvs_complex_formation
   YKR093W_folding [cell envelope] -> r_4448_2_rvs_complex [cytoplasm]

6267. r_4471_2_fwd_complex_formation
   YKR093W_folding [cell envelope] -> r_4471_2_fwd_complex [cytoplasm]

6268. r_4471_2_rvs_complex_formation
   YKR093W_folding [cell envelope] -> r_4471_2_rvs_complex [cytoplasm]

6269. r_4473_2_fwd_complex_formation
   YKR093W_folding [cell envelope] -> r_4473_2_fwd_complex [cytoplasm]

6270. r_4473_2_rvs_complex_formation
   YKR093W_folding [cell envelope] -> r_4473_2_rvs_complex [cytoplasm]

6271. Importing YLL001W into m
   YLL001W_peptide [cytoplasm] -> YLL001W_peptide [mitochondrion]

6272. export YLL001W subunit from m
   YLL001W_subunit [mitochondrion] -> YLL001W_subunit [cytoplasm]

6273. Importing YLL012W into lp
   YLL012W_peptide [cytoplasm] -> YLL012W_peptide [lipid particle]

6274. export YLL012W subunit from lp
   YLL012W_subunit [lipid particle] -> YLL012W_subunit [cytoplasm]

6275. YLL015W_Post_translation_PSTA_sec_BIP_NEFS_complex
   39 H2O [cytoplasm] + 39 ATP [cytoplasm] + YLL015W_translocate_3 [cytoplasm] -> 39 H+ [cytoplasm] + 39 phosphate [cytoplasm] + 39 ADP [cytoplasm] + YLL015W [endoplasmic reticulum]

6276. YLL015W_M9_Survaliancecplx formation of misfoled protein_Yos9p_Hrd1p_Hrd3p
   8 Ubiquitin_for_Transfer [cytoplasm] + YLL015W_M9_misf_G5 [endoplasmic reticulum] -> 8 Ubiquitin [cytoplasm] + YLL015W_M9_misf_G6 [cytoplasm]

6277. YLL015W M9 ERAD sec Dsk2p Rad23p Png1p Uba1p complex
   YLL015W_M9_misf_G6 [cytoplasm] -> 2 N-acetyl-alpha-D-glucosamine 1-phosphate [cytoplasm] + 7 D-mannose [endoplasmic reticulum] + YLL015W_misfolding [cytoplasm]

6278. YLL015W_M8_COPII_common_ERGLA_Sec12p_Sar1p_Sec23p_Sec24p_Erv29p COPII formation
   YLL015W_M8_COP_coated [endoplasmic reticulum] -> YLL015W_M8_COP_coated [cytoplasm]

6279. YLL015W_M8_COPII_common_ERGLA_Ypt1p_Uso1p_bug1p_Bet3p_Bet5p_Trs20p_Trs23p_Trs31p_Trs33p COPII fusion
   H2O [cytoplasm] + GTP [cytoplasm] + YLL015W_M8_COP_coated [cytoplasm] -> H+ [cytoplasm] + phosphate [cytoplasm] + GDP [cytoplasm] + YLL015W_M8 [Golgi]

6280. YLL015W_M8_GNG_G4_mature_Direct vacuol transit pathway_Apl6p_Aps3p_Apm3p_Apl5p_Vam3p_Clc1p_Chc1p_Arf1p_Swa2p_Vps1p
   4 H2O [cytoplasm] + 4 GTP [cytoplasm] + YLL015W_M8_GNG_G4_mature [Golgi] -> 4 H+ [cytoplasm] + 4 phosphate [cytoplasm] + 4 GDP [cytoplasm] + YLL015W_folding [vacuolar membrane]